# RNA degradation - Legionella pneumophila subsp. pneumophila HL06041035 (serogroup 1)
KEGG pathway lph03018
Organism: Legionella pneumophila subsp. pneumophila HL06041035 (serogroup 1) (Prokaryotes > Bacteria > other Gammaproteobacteria > Legionella)
The steps and any description are KEGG's general ones. This genome's genes are matched to them by orthology.
Class: Genetic Information Processing > Folding, sorting and degradation

Genes
* ppk (LPV_0384): polyphosphate kinase [K00937; EC 2.7.4.1]
* pnp (LPV_3119): polyribonucleotide nucleotidyltransferase [K00962; EC 2.7.7.8]
* pcnB (LPV_1672): poly(A) polymerase [K00970; EC 2.7.7.19]
* eno (LPV_2341): enolase [K01689; EC 4.2.1.11]
* rho (LPV_3308): transcription termination factor Rho [K03628]
* recQ (LPV_0999): ATP-dependent DNA helicase RecQ [K03654; EC 5.6.2.4]
* hfq (LPV_0012): host factor-I protein [K03666]
* dnaK (LPV_2329): chaperone Hsp70, co-chaperone with DnaJ [K04043]
* htpB (LPV_0808): Cpn60 chaperonin GroEL, large subunit of GroESL [K04077; EC 5.6.1.7]
* deaD (LPV_2617): ATP-dependent RNA helicase DeaD [K05592; EC 5.6.2.7]
* rne (LPV_2564): ribonuclease E [K08300; EC 3.1.26.12]
* nudH (LPV_3230): putative (di)nucleoside polyphosphate hydrolase [K08311; EC 3.6.1.-]
* rhlE (LPV_0333): ATP-dependent RNA helicase RhlE [K11927; EC 5.6.2.7]
* rnr_lidP (LPV_0107): ribonuclease R [K12573; EC 3.1.13.1]
